Oxidative phosphorylation - Lactobacillus amylovorus GRL 1112
KEGG pathway lam00190
Organism: Lactobacillus amylovorus GRL 1112 (Prokaryotes > Bacteria > Bacilli > Lactobacillus)
Genes are placed on KEGG's reference pathway by orthology. The organism may not use every step.
Class: Metabolism > Energy metabolism

Genes
- LA2_04050: F0F1 ATP synthase subunit alpha [K02111; EC 7.1.2.2, 7.2.2.1]
- LA2_04060: F0F1 ATP synthase subunit beta [K02112; EC 7.1.2.2, 7.2.2.1]
- LA2_04055: F0F1 ATP synthase subunit gamma [K02115]
- LA2_04045: F0F1 ATP synthase subunit delta [K02113]
- atpC (LA2_04065): F0F1 ATP synthase subunit epsilon [K02114]
- LA2_04030: F0F1 ATP synthase subunit [K02108]
- LA2_04040: F0F1 ATP synthase subunit [K02109]
- LA2_04035: F0F1 ATP synthase subunit [K02110]

Modules complete in this genome
- F-type ATPase, prokaryotes and chloroplasts (M00157)
